One subsystem of Rhizobium leguminosarum bv. viciae 3841 (ModelSEED/ProjectNotebooks), a genome-scale metabolic model of Rhizobium johnstonii 3841: 3 reactions and 3 genes.
The model file names no subsystems; reactions are grouped by the subsystem or pathway that their identifiers have in BiGG, VMH, KEGG or MetaCyc, so a group may be only a fragment of its pathway.

- L-Glutamate <-> D-Glutamate in the cytosol. L-Glutamate racemase (EC 5.1.1.3), encoded by peg_2720.
- ATP + D-Glutamate + UDP-N-acetylmuramoyl-L-alanine -> H+ + ADP + UDP-N-acetylmuramoyl-L-alanyl-D-glutamate + Phosphate in the cytosol. UDP-N-acetylmuramoyl-L-alanine:D-glutamate ligase(ADP-forming) (EC 6.3.2.9), encoded by peg_3418.
- ATP + UDP-MurNAc + L-Alanine -> H+ + ADP + Phosphate + UDP-N-acetylmuramoyl-L-alanine in the cytosol. UDP-N-acetylmuramate:L-alanine ligase (ADP-forming) (EC 6.3.2.8), encoded by peg_3415.

Genes: peg_2720, peg_3415, peg_3418

Subsystem: D-Glutamine and D-glutamate metabolism